One subsystem of SRR9206302.asm1 (Gibbons-Lab/2021_microbiome_course_data), a genome-scale metabolic model of an organism or community that the file does not name: 94 reactions and 12 genes.
The model file names no subsystems; reactions are grouped by the subsystem or pathway that their identifiers have in BiGG, VMH, KEGG or MetaCyc, so a group may be only a fragment of its pathway.

reaction | equation | compartment | EC | gene rule | PMID
2 acyl acyl carrier protein glycerophospho glycerol acyltransferase  n C160 | 2-Acyl-sn-glycero-3-phosphoglycerol (n-C16:1) + Cis-hexadec-9-enoyl-[acyl-carrier protein] (n-C16:1) -> Acyl carrier protein + Phosphatidylglycerol (dihexadec-9-enoyl, n-C16:1) | cytosol | - | k141_68_20 | -
2 acyl acyl carrier protein glycerophospho glycerol acyltransferase  n C160 | 2-Acyl-sn-glycero-3-phosphoethanolamine (n-C16:1) + Cis-hexadec-9-enoyl-[acyl-carrier protein] (n-C16:1) -> Acyl carrier protein + Phosphatidylethanolamine (dihexadec-9enoyl, n-C16:1) | cytosol | - | k141_68_20 | -
2-acyl-glycerophospho-ethanolamine acyltransferase (n-C12:0) | 2-Acyl-sn-glycero-3-phosphoethanolamine (n-C12:0) + ATP + Dodecanoate (n-C12:0) -> AMP + Phosphatidylethanolamine (didodecanoyl, n-C12:0) + Diphosphate | cytosol | - | k141_51_32 | -
2-acyl-glycerophospho-ethanolamine acyltransferase (n-C14:0) | 2-Acyl-sn-glycero-3-phosphoethanolamine (n-C14:0) + ATP + Tetradecanoate (n-C14:0) -> AMP + Phosphatidylethanolamine (ditetradecanoyl, n-C14:0) + Diphosphate | cytosol | - | k141_51_32 | -
2-acyl-glycerophospho-ethanolamine acyltransferase (n-C16:0) | 2-Acyl-sn-glycero-3-phosphoethanolamine (n-C16:0) + ATP + Hexadecanoate (n-C16:0) -> AMP + Phosphatidylethanolamine (dihexadecanoyl, n-C16:0) + Diphosphate | cytosol | 2.3.1.40 | k141_51_32 | -
2-acyl-glycerophospho-ethanolamine acyltransferase (n-C16:1) | 2-Acyl-sn-glycero-3-phosphoethanolamine (n-C16:1) + ATP + Hexadecenoate (n-C16:1) -> AMP + Phosphatidylethanolamine (dihexadec-9enoyl, n-C16:1) + Diphosphate | cytosol | - | k141_51_32 | -
2-acyl-glycerophospho-ethanolamine acyltransferase (n-C18:0) | 2-Acyl-sn-glycero-3-phosphoethanolamine (n-C18:0) + ATP + Octadecanoate (n-C18:0) -> AMP + Phosphatidylethanolamine (dioctadecanoyl, n-C18:0) + Diphosphate | cytosol | 2.3.1.40 | k141_51_32 | -
2-acyl-glycerophospho-ethanolamine acyltransferase (n-C18:1) | 2-Acyl-sn-glycero-3-phosphoethanolamine (n-C18:1) + ATP + Octadecenoate (n-C18:1) -> AMP + Phosphatidylethanolamine (dioctadec-11-enoyl, n-C18:1) + Diphosphate | cytosol | - | k141_51_32 | -
2-acyl-glycerophospho-glycerol acyltransferase (n-C12:0) | 2-Acyl-sn-glycero-3-phosphoglycerol (n-C12:0) + ATP + Dodecanoate (n-C12:0) -> AMP + Phosphatidylglycerol (didodecanoyl, n-C12:0) + Diphosphate | cytosol | - | k141_51_32 | -
2-acyl-glycerophospho-glycerol acyltransferase (n-C16:0) | 2-Acyl-sn-glycero-3-phosphoglycerol (n-C16:0) + ATP + Hexadecanoate (n-C16:0) -> AMP + Phosphatidylglycerol (dihexadecanoyl, n-C16:0) + Diphosphate | cytosol | - | k141_51_32 | -
Cardiolipin synthase (n-C16:0) | 2 Phosphatidylglycerol (dihexadecanoyl, n-C16:0) <-> Cardiolipin (tetrahexadecanoyl, n-C16:0) + Glycerol | cytosol | - | k141_53_162 | -
CLS | CDP-1,2-dihexadecanoylglycerol + Phosphatidylglycerol (dihexadecanoyl, n-C16:0) <-> Cardiolipin (tetrahexadecanoyl, n-C16:0) + CMP + H+ | cytosol | - | - | -
2-acyl-glycerophospho-glycerol acyltransferase (n-C16:1) | 2-Acyl-sn-glycero-3-phosphoglycerol (n-C16:1) + ATP + Hexadecenoate (n-C16:1) -> AMP + Phosphatidylglycerol (dihexadec-9-enoyl, n-C16:1) + Diphosphate | cytosol | - | k141_51_32 | -
2-acyl-glycerophospho-glycerol acyltransferase (n-C18:0) | 2-Acyl-sn-glycero-3-phosphoglycerol (n-C18:0) + ATP + Octadecanoate (n-C18:0) -> AMP + Phosphatidylglycerol (dioctadecanoyl, n-C18:0) + Diphosphate | cytosol | - | k141_51_32 | -
2-acyl-glycerophospho-glycerol acyltransferase (n-C18:1) | 2-Acyl-sn-glycero-3-phosphoglycerol (n-C18:1) + ATP + Octadecenoate (n-C18:1) -> AMP + Phosphatidylglycerol (dioctadec-11-enoyl, n-C18:1) + Diphosphate | cytosol | - | k141_51_32 | -
Acyl-(acyl carrier protein):phosphate acyltransferase (C12:0) | Dodecanoyl-ACP (n-C12:0ACP) + H+ + Phosphate -> Acyl carrier protein + Dodecanoly-phosphate (n-C12:0) | cytosol | - | k141_46_25 or (k141_30_9 and k141_46_25) | -
Acyl-phosphate:glycerol-3-phosphate acyltransferase (C12:0) | Dodecanoly-phosphate (n-C12:0) + Glycerol 3-phosphate -> 1-dodecanoyl-sn-glycerol 3-phosphate + H+ + Phosphate | cytosol | - | k141_62_34 | -
1-tetradecanoyl-sn-glycerol 3-phosphate O-acyltransferase (n-C12:0) | 1-dodecanoyl-sn-glycerol 3-phosphate + Dodecanoyl-ACP (n-C12:0ACP) -> Acyl carrier protein + 1,2-didodecanoyl-sn-glycerol 3-phosphate | cytosol | 2.3.1.51 | k141_21_91 | -
CDP-diacylglycerol synthetase (n-C12:0) | CTP + H+ + 1,2-didodecanoyl-sn-glycerol 3-phosphate -> CDP-1,2-didodecanoylglycerol + Diphosphate | cytosol | 2.7.7.41 | k141_61_50 | -
Phosphatidylglycerol synthase (n-C12:0) | CDP-1,2-didodecanoylglycerol + Glycerol 3-phosphate -> CMP + H+ + Phosphatidylglycerophosphate (didodecanoyl, n-C12:0) | cytosol | 2.7.8.5 | - | -
Acyl-(acyl carrier protein):phosphate acyltransferase (C14:1) | H+ + Phosphate + Cis-tetradec-7-enoyl-[acyl-carrier protein] (n-C14:1) -> Acyl carrier protein + Tetradecanoyl-phosphate (n-C14:1) | cytosol | - | k141_46_25 or (k141_30_9 and k141_46_25) | -
Acyl-phosphate:glycerol-3-phosphate acyltransferase (C14:1) | Glycerol 3-phosphate + Tetradecanoyl-phosphate (n-C14:1) -> 1-tetradec-7-enoyl-sn-glycerol 3-phosphate + H+ + Phosphate | cytosol | - | k141_62_34 | -
1-tetradec-7-enoyl-sn-glycerol 3-phosphate O-acyltransferase (n-C14:1) | 1-tetradec-7-enoyl-sn-glycerol 3-phosphate + Cis-tetradec-7-enoyl-[acyl-carrier protein] (n-C14:1) -> Acyl carrier protein + 1,2-ditetradec-7-enoyl-sn-glycerol 3-phosphate | cytosol | 2.3.1.51 | k141_21_91 | -
CDP-diacylglycerol synthetase (n-C14:1) | CTP + H+ + 1,2-ditetradec-7-enoyl-sn-glycerol 3-phosphate -> CDP-1,2-ditetradec-7-enoylglycerol + Diphosphate | cytosol | 2.7.7.41 | k141_61_50 | -
Phosphatidylglycerol synthase (n-C14:1) | CDP-1,2-ditetradec-7-enoylglycerol + Glycerol 3-phosphate -> CMP + H+ + Phosphatidylglycerophosphate (ditetradec-7-enoyl, n-C14:1) | cytosol | - | - | -
Acyl-(acyl carrier protein):phosphate acyltransferase (C16:1) | H+ + Cis-hexadec-9-enoyl-[acyl-carrier protein] (n-C16:1) + Phosphate -> Acyl carrier protein + Hexadecanoyl-phosphate (n-C16:1) | cytosol | - | k141_46_25 or (k141_30_9 and k141_46_25) | -
Acyl-phosphate:glycerol-3-phosphate acyltransferase (C16:1) | Glycerol 3-phosphate + Hexadecanoyl-phosphate (n-C16:1) -> 1-hexadec-9-enoyl-sn-glycerol 3-phosphate + H+ + Phosphate | cytosol | - | k141_62_34 | -
1-hexadec-7-enoyl-sn-glycerol 3-phosphate O-acyltransferase (n-C16:1) | 1-hexadec-9-enoyl-sn-glycerol 3-phosphate + Cis-hexadec-9-enoyl-[acyl-carrier protein] (n-C16:1) -> Acyl carrier protein + 1,2-dihexadec-9-enoyl-sn-glycerol 3-phosphate | cytosol | 2.3.1.51 | k141_21_91 | -
CDP-diacylglycerol synthetase (n-C16:1) | CTP + H+ + 1,2-dihexadec-9-enoyl-sn-glycerol 3-phosphate -> CDP-1,2-dihexadec-9-enoylglycerol + Diphosphate | cytosol | 2.7.7.41 | k141_61_50 | -
Phosphatidylglycerol synthase (n-C16:1) | CDP-1,2-dihexadec-9-enoylglycerol + Glycerol 3-phosphate -> CMP + H+ + Phosphatidylglycerophosphate (dihexadec-9-enoyl, n-C16:1) | cytosol | 2.7.8.5 | - | -
Diacylglycerol kinase (n-C14:0) | 1,2-Diacyl-sn-glycerol (ditetradecanoyl, n-C14:0) + ATP -> ADP + H+ + 1,2-ditetradecanoyl-sn-glycerol 3-phosphate | cytosol | - | - | -
CDP-diacylglycerol synthetase (n-C14:0) | CTP + H+ + 1,2-ditetradecanoyl-sn-glycerol 3-phosphate -> CDP-1,2-ditetradecanoylglycerol + Diphosphate | cytosol | 2.7.7.41 | k141_61_50 | -
Phosphatidylglycerol synthase (n-C14:0) | CDP-1,2-ditetradecanoylglycerol + Glycerol 3-phosphate -> CMP + H+ + Phosphatidylglycerophosphate (ditetradecanoyl, n-C14:0) | cytosol | - | - | -
Phosphatidylglycerol phosphate phosphatase (n-C14:0) | H2O + Phosphatidylglycerophosphate (ditetradecanoyl, n-C14:0) -> Phosphatidylglycerol (ditetradecanoyl, n-C14:0) + Phosphate | cytosol | - | - | -
Diacylglycerol kinase (n-C16:0) | 1,2-Diacyl-sn-glycerol (dihexadecanoyl, n-C16:0) + ATP -> ADP + H+ + 1,2-dihexadecanoyl-sn-glycerol 3-phosphate | cytosol | 2.7.1.107 | k141_62_49 | -
CDP-diacylglycerol synthetase (n-C16:0) | CTP + H+ + 1,2-dihexadecanoyl-sn-glycerol 3-phosphate -> CDP-1,2-dihexadecanoylglycerol + Diphosphate | cytosol | 2.7.7.41 | k141_61_50 | -
Phosphatidylglycerol synthase (n-C16:0) | CDP-1,2-dihexadecanoylglycerol + Glycerol 3-phosphate -> CMP + H+ + Phosphatidylglycerophosphate (dihexadecanoyl, n-C16:0) | cytosol | 2.7.8.5 | - | -
Diacylglycerol kinase (n-C18:0) | 1,2-Diacyl-sn-glycerol (dioctadecanoyl, n-C18:0) + ATP -> ADP + H+ + 1,2-dioctadecanoyl-sn-glycerol 3-phosphate | cytosol | - | - | -
CDP-diacylglycerol synthetase (n-C18:0) | CTP + H+ + 1,2-dioctadecanoyl-sn-glycerol 3-phosphate -> CDP-1,2-dioctadecanoylglycerol + Diphosphate | cytosol | 2.7.7.41 | k141_61_50 | -
Phosphatidylglycerol synthase (n-C18:0) | CDP-1,2-dioctadecanoylglycerol + Glycerol 3-phosphate -> CMP + H+ + Phosphatidylglycerophosphate (dioctadecanoyl, n-C18:0) | cytosol | 2.7.8.5 | - | -
Diacylglycerol kinase (n-C18:1) | 1,2-Diacyl-sn-glycerol (dioctadec-11-enoyl, n-C18:1) + ATP -> ADP + H+ + 1,2-dioctadec-11-enoyl-sn-glycerol 3-phosphate | cytosol | - | - | -
CDP-diacylglycerol synthetase (n-C18:1) | CTP + H+ + 1,2-dioctadec-11-enoyl-sn-glycerol 3-phosphate -> CDP-1,2-dioctadec-11-enoylglycerol + Diphosphate | cytosol | 2.7.7.41 | k141_61_50 | -
Phosphatidylglycerol synthase (n-C18:1) | CDP-1,2-dioctadec-11-enoylglycerol + Glycerol 3-phosphate -> CMP + H+ + Phosphatidylglycerophosphate (dioctadec-11-enoyl, n-C18:1) | cytosol | 2.7.8.5 | - | -
Lysophospholipase L2 (2-acylglycerophosphotidate, n-C14:1) | 2-tetradec-7-enoyl-sn-glycerol 3-phosphate + H2O -> Glycerol 3-phosphate + 2 H+ + Tetradecenoate (n-C14:1) | cytosol | 3.1.1.5 | - | -
Glycerol-3-phosphate acyltransferase (C12:0) | Dodecanoyl-ACP (n-C12:0ACP) + Glycerol 3-phosphate -> 1-dodecanoyl-sn-glycerol 3-phosphate + Acyl carrier protein | cytosol | 2.3.1.15 | k141_30_9 or k141_46_25 | -
Glycerol-3-phosphate acyltransferase (C14:1) | Glycerol 3-phosphate + Cis-tetradec-7-enoyl-[acyl-carrier protein] (n-C14:1) -> 1-tetradec-7-enoyl-sn-glycerol 3-phosphate + Acyl carrier protein | cytosol | 2.3.1.15 | k141_30_9 | -
Glycerol-3-phosphate acyltransferase (C16:1) | Glycerol 3-phosphate + Cis-hexadec-9-enoyl-[acyl-carrier protein] (n-C16:1) -> 1-hexadec-9-enoyl-sn-glycerol 3-phosphate + Acyl carrier protein | cytosol | 2.3.1.15 | k141_30_9 or k141_46_25 or k141_62_34 | -
Glycerol 3 phosphate dehydrogenase  NAD | Dihydroxyacetone phosphate + H+ + Nicotinamide adenine dinucleotide - reduced <-> Glycerol 3-phosphate + Nicotinamide adenine dinucleotide | cytosol | 1.1.1.8, 1.1.1.94 | k141_9_140 | -
Glycerol 3 phosphate dehydrogenase  menaquinone 7 | Glycerol 3-phosphate + Menaquinone 7 -> Dihydroxyacetone phosphate + Menaquinol 7 | cytosol | - | k141_61_119 | -
2-acyl-glycerophospho-ethanolamine acyltransferase (n-C14:1) | 2-Acyl-sn-glycero-3-phosphoethanolamine (n-C14:1) + ATP + Tetradecenoate (n-C14:1) -> AMP + Phosphatidylethanolamine (ditetradec-7-enoyl, n-C14:1) + Diphosphate | cytosol | - | k141_51_32 | -
2-acyl-glycerophospho-glycerol acyltransferase (n-C14:1) | 2-Acyl-sn-glycero-3-phosphoglycerol (n-C14:1) + ATP + Tetradecenoate (n-C14:1) -> AMP + Phosphatidylglycerol (ditetradec-7-enoyl, n-C14:1) + Diphosphate | cytosol | - | k141_51_32 | -
Phosphatidylglycerol phosphate phosphatase (periplasm, n-C14:0) | H2O + Phosphatidylglycerophosphate (didodecanoyl, n-C12:0) -> Phosphatidylglycerol (didodecanoyl, n-C12:0) + Phosphate | periplasm | 3.1.3.27 | - | -
Cardiolipin synthase (periplasmic, n-C12:0) | 2 Phosphatidylglycerol (didodecanoyl, n-C12:0) <-> Cardiolipin (tetradodecanoyl, n-C12:0) + Glycerol | periplasm | - | k141_20_54 or k141_53_162 | -
Cardiolipin hydrolase (periplasm, n-C12:0) | Cardiolipin (tetradodecanoyl, n-C12:0) + H2O -> H+ + 1,2-didodecanoyl-sn-glycerol 3-phosphate + Phosphatidylglycerol (didodecanoyl, n-C12:0) | periplasm | - | - | -
Phospholipase A2 (phosphatidate, n-C12:0) (periplasm) | H2O + 1,2-didodecanoyl-sn-glycerol 3-phosphate -> 1-dodecanoyl-sn-glycerol 3-phosphate + Dodecanoate (n-C12:0) + H+ | periplasm | 3.1.1.4 | - | -
Lysophospholipase L1 (2-acylglycerophosphotidate, n-C12:0) (periplasm) | 1-dodecanoyl-sn-glycerol 3-phosphate + H2O -> Dodecanoate (n-C12:0) + Glycerol 3-phosphate + H+ | periplasm | 3.1.1.5 | - | -
Phospholipase A1 (phosphatidylglycerol, n-C12:0) (periplasm) | H2O + Phosphatidylglycerol (didodecanoyl, n-C12:0) -> 2-Acyl-sn-glycero-3-phosphoglycerol (n-C12:0) + Dodecanoate (n-C12:0) + H+ | periplasm | - | - | -
Cardiolipin synthase (periplasmic, n-C14:0) | 2 Phosphatidylglycerol (ditetradecanoyl, n-C14:0) <-> Cardiolipin (tetratetradecanoyl, n-C14:0) + Glycerol | periplasm | - | k141_20_54 or k141_53_162 | -
Cardiolipin hydrolase (periplasm, n-C14:0) | Cardiolipin (tetratetradecanoyl, n-C14:0) + H2O -> H+ + 1,2-ditetradecanoyl-sn-glycerol 3-phosphate + Phosphatidylglycerol (ditetradecanoyl, n-C14:0) | periplasm | - | - | -
Phosphatidate phosphatase (periplasmic, n-C14:0) | H2O + 1,2-ditetradecanoyl-sn-glycerol 3-phosphate -> 1,2-Diacyl-sn-glycerol (ditetradecanoyl, n-C14:0) + Phosphate | periplasm | - | - | -
Cardiolipin synthase (periplasmic, n-C14:1) | 2 Phosphatidylglycerol (ditetradec-7-enoyl, n-C14:1) <-> Cardiolipin (tetratetradec-7-enoyl, n-C14:1) + Glycerol | periplasm | - | k141_20_54 or k141_53_162 | -
Cardiolipin hydrolase (periplasm, n-C14:1) | Cardiolipin (tetratetradec-7-enoyl, n-C14:1) + H2O -> H+ + 1,2-ditetradec-7-enoyl-sn-glycerol 3-phosphate + Phosphatidylglycerol (ditetradec-7-enoyl, n-C14:1) | periplasm | - | - | -
Phospholipase A1 (phosphatidate, n-C14:1) (periplasm) | H2O + 1,2-ditetradec-7-enoyl-sn-glycerol 3-phosphate -> 2-tetradec-7-enoyl-sn-glycerol 3-phosphate + Tetradecenoate (n-C14:1) | periplasm | 3.1.1.32 | - | -
Phospholipase A1 (phosphatidylglycerol, n-C14:1) (periplasm) | H2O + Phosphatidylglycerol (ditetradec-7-enoyl, n-C14:1) -> 2-Acyl-sn-glycero-3-phosphoglycerol (n-C14:1) + H+ + Tetradecenoate (n-C14:1) | periplasm | - | - | -
Cardiolipin synthase (periplasmic, n-C16:0) | 2 Phosphatidylglycerol (dihexadecanoyl, n-C16:0) <-> Cardiolipin (tetrahexadecanoyl, n-C16:0) + Glycerol | periplasm | - | k141_20_54 or k141_53_162 | -
Cardiolipin hydrolase (periplasm, n-C16:0) | Cardiolipin (tetrahexadecanoyl, n-C16:0) + H2O -> H+ + 1,2-dihexadecanoyl-sn-glycerol 3-phosphate + Phosphatidylglycerol (dihexadecanoyl, n-C16:0) | periplasm | - | - | -
Phosphatidate phosphatase (periplasmic, n-C16:0) | H2O + 1,2-dihexadecanoyl-sn-glycerol 3-phosphate -> 1,2-Diacyl-sn-glycerol (dihexadecanoyl, n-C16:0) + Phosphate | periplasm | 3.1.3.4 | - | -
Phospholipase A1 (phosphatidylglycerol, n-C16:0) (periplasm) | H2O + Phosphatidylglycerol (dihexadecanoyl, n-C16:0) -> 2-Acyl-sn-glycero-3-phosphoglycerol (n-C16:0) + H+ + Hexadecanoate (n-C16:0) | periplasm | - | - | -
Cardiolipin synthase (periplasmic, n-C16:1) | 2 Phosphatidylglycerol (dihexadec-9-enoyl, n-C16:1) <-> Cardiolipin (tetrahexadec-9-enoyl, n-C16:1) + Glycerol | periplasm | - | k141_20_54 or k141_53_162 | -
Cardiolipin hydrolase (periplasm, n-C16:1) | Cardiolipin (tetrahexadec-9-enoyl, n-C16:1) + H2O -> H+ + 1,2-dihexadec-9-enoyl-sn-glycerol 3-phosphate + Phosphatidylglycerol (dihexadec-9-enoyl, n-C16:1) | periplasm | - | - | -
Phospholipase A2 (phosphatidate, n-C16:1) (periplasm) | H2O + 1,2-dihexadec-9-enoyl-sn-glycerol 3-phosphate -> 1-hexadec-9-enoyl-sn-glycerol 3-phosphate + H+ + Hexadecenoate (n-C16:1) | periplasm | - | - | -
Lysophospholipase L1 (2-acylglycerophosphotidate, n-C16:1) (periplasm) | 1-hexadec-9-enoyl-sn-glycerol 3-phosphate + H2O -> Glycerol 3-phosphate + H+ + Hexadecenoate (n-C16:1) | periplasm | - | - | -
Phospholipase A1 (phosphatidylglycerol, n-C16:1) (periplasm) | H2O + Phosphatidylglycerol (dihexadec-9-enoyl, n-C16:1) -> 2-Acyl-sn-glycero-3-phosphoglycerol (n-C16:1) + H+ + Hexadecenoate (n-C16:1) | periplasm | - | - | -
Cardiolipin synthase (periplasmic, n-C18:0) | 2 Phosphatidylglycerol (dioctadecanoyl, n-C18:0) <-> Cardiolipin (tetraoctadecanoyl, n-C18:0) + Glycerol | periplasm | - | k141_20_54 or k141_53_162 | -
Cardiolipin hydrolase (periplasm, n-C18:0) | Cardiolipin (tetraoctadecanoyl, n-C18:0) + H2O -> H+ + 1,2-dioctadecanoyl-sn-glycerol 3-phosphate + Phosphatidylglycerol (dioctadecanoyl, n-C18:0) | periplasm | - | - | -
Phosphatidate phosphatase (periplasmic, n-C18:0) | H2O + 1,2-dioctadecanoyl-sn-glycerol 3-phosphate -> 1,2-Diacyl-sn-glycerol (dioctadecanoyl, n-C18:0) + Phosphate | periplasm | - | - | -
Phospholipase A1 (phosphatidylglycerol, n-C18:0) (periplasm) | H2O + Phosphatidylglycerol (dioctadecanoyl, n-C18:0) -> 2-Acyl-sn-glycero-3-phosphoglycerol (n-C18:0) + H+ + Octadecanoate (n-C18:0) | periplasm | - | - | -
Cardiolipin synthase (periplasmic, n-C18:1) | 2 Phosphatidylglycerol (dioctadec-11-enoyl, n-C18:1) <-> Cardiolipin (tetraoctadec-11-enoyl, n-C18:1) + Glycerol | periplasm | - | k141_20_54 or k141_53_162 | -
Cardiolipin hydrolase (periplasm, n-C18:1) | Cardiolipin (tetraoctadec-11-enoyl, n-C18:1) + H2O -> H+ + 1,2-dioctadec-11-enoyl-sn-glycerol 3-phosphate + Phosphatidylglycerol (dioctadec-11-enoyl, n-C18:1) | periplasm | - | - | -
Phosphatidate phosphatase (periplasmic, n-C18:1) | H2O + 1,2-dioctadec-11-enoyl-sn-glycerol 3-phosphate -> 1,2-Diacyl-sn-glycerol (dioctadec-11-enoyl, n-C18:1) + Phosphate | periplasm | - | - | -
Phospholipase A1 (phosphatidylglycerol, n-C18:1) (periplasm) | H2O + Phosphatidylglycerol (dioctadec-11-enoyl, n-C18:1) -> 2-Acyl-sn-glycero-3-phosphoglycerol (n-C18:1) + H+ + Octadecenoate (n-C18:1) | periplasm | - | - | -
Phosphatidylglycerol phosphate phosphatase (periplasm, n-C14:0) | H2O + Phosphatidylglycerophosphate (ditetradecanoyl, n-C14:0) -> Phosphatidylglycerol (ditetradecanoyl, n-C14:0) + Phosphate | periplasm | - | - | -
Phosphatidylglycerol phosphate phosphatase (periplasm, n-C14:1) | H2O + Phosphatidylglycerophosphate (ditetradec-7-enoyl, n-C14:1) -> Phosphatidylglycerol (ditetradec-7-enoyl, n-C14:1) + Phosphate | periplasm | - | - | -
Phosphatidylglycerol phosphate phosphatase (periplasm, n-C16:0) | H2O + Phosphatidylglycerophosphate (dihexadecanoyl, n-C16:0) -> Phosphatidylglycerol (dihexadecanoyl, n-C16:0) + Phosphate | periplasm | 3.1.3.27 | - | -
Phosphatidylglycerol phosphate phosphatase (periplasm, n-C16:1) | H2O + Phosphatidylglycerophosphate (dihexadec-9-enoyl, n-C16:1) -> Phosphatidylglycerol (dihexadec-9-enoyl, n-C16:1) + Phosphate | periplasm | 3.1.3.27 | - | -
Phosphatidylglycerol phosphate phosphatase (periplasm, n-C18:0) | H2O + Phosphatidylglycerophosphate (dioctadecanoyl, n-C18:0) -> Phosphatidylglycerol (dioctadecanoyl, n-C18:0) + Phosphate | periplasm | 3.1.3.27 | - | -
Phosphatidylglycerol phosphate phosphatase (periplasm, n-C18:1) | H2O + Phosphatidylglycerophosphate (dioctadec-11-enoyl, n-C18:1) -> Phosphatidylglycerol (dioctadec-11-enoyl, n-C18:1) + Phosphate | periplasm | 3.1.3.27 | - | -
Phospholipase A1 (phosphatidylethanolamine, n-C12:0) (periplasm) | H2O + Phosphatidylethanolamine (didodecanoyl, n-C12:0) -> 2-Acyl-sn-glycero-3-phosphoethanolamine (n-C12:0) + Dodecanoate (n-C12:0) + H+ | periplasm | - | - | -
Phospholipase A1 (phosphatidylethanolamine, n-C14:0) (periplasm) | H2O + Phosphatidylethanolamine (ditetradecanoyl, n-C14:0) -> 2-Acyl-sn-glycero-3-phosphoethanolamine (n-C14:0) + H+ + Tetradecanoate (n-C14:0) | periplasm | - | - | -
Phospholipase A1 (phosphatidylethanolamine, n-C14:1) (periplasm) | H2O + Phosphatidylethanolamine (ditetradec-7-enoyl, n-C14:1) -> 2-Acyl-sn-glycero-3-phosphoethanolamine (n-C14:1) + H+ + Tetradecenoate (n-C14:1) | periplasm | - | - | -
Phospholipase A1 (phosphatidylethanolamine, n-C16:0) (periplasm) | H2O + Phosphatidylethanolamine (dihexadecanoyl, n-C16:0) -> 2-Acyl-sn-glycero-3-phosphoethanolamine (n-C16:0) + H+ + Hexadecanoate (n-C16:0) | periplasm | 3.1.1.32 | - | -
Phospholipase A1 (phosphatidylethanolamine, n-C16:1) (periplasm) | H2O + Phosphatidylethanolamine (dihexadec-9enoyl, n-C16:1) -> 2-Acyl-sn-glycero-3-phosphoethanolamine (n-C16:1) + H+ + Hexadecenoate (n-C16:1) | periplasm | - | - | -
Phospholipase A1 (phosphatidylethanolamine, n-C18:0) (periplasm) | H2O + Phosphatidylethanolamine (dioctadecanoyl, n-C18:0) -> 2-Acyl-sn-glycero-3-phosphoethanolamine (n-C18:0) + H+ + Octadecanoate (n-C18:0) | periplasm | 3.1.1.32 | - | -
Phospholipase A1 (phosphatidylethanolamine, n-C18:1) (periplasm) | H2O + Phosphatidylethanolamine (dioctadec-11-enoyl, n-C18:1) -> 2-Acyl-sn-glycero-3-phosphoethanolamine (n-C18:1) + H+ + Octadecenoate (n-C18:1) | periplasm | - | - | -

Genes: k141_68_20, k141_51_32, k141_46_25, k141_30_9, k141_21_91, k141_62_34, k141_20_54, k141_53_162, k141_62_49, k141_61_50, k141_9_140, k141_61_119

Subsystem: Glycerophospholipid metabolism